Transport, extracellular in Enterococcus faecium E1861 (part 1 of 2)
Subsystem of AGORA2 Enterococcus faecium E1861, a genome-scale metabolic model of Enterococcus faecium E1861, version 2.01. It holds 159 reactions and 200 genes.

1. 1,2 diacylglycerol transport (extracellular to cytoplasm, n-C18:0)
   1,2-Diacyl-sn-glycerol (dioctadecanoyl, n-C18:0) [extracellular space] => 1,2-Diacyl-sn-glycerol (dioctadecanoyl, n-C18:0) [cytosol]

2. 1,5-Diaminopentane (cadaverine) export
   1,5-Diaminopentane [cytosol] => 1,5-Diaminopentane [extracellular space]

3. 2-Oxobutanoate transport via proton symport, reversible
   2-Oxobutanoate [extracellular space] + H+ [extracellular space] <=> 2-Oxobutanoate [cytosol] + H+ [cytosol]

4. Acetaldehyde Reversible Transport
   Acetaldehyde [extracellular space] <=> Acetaldehyde [cytosol]

5. N-acetylglucosamine transport via proton symport irreversible
   N-acetyl-D-glucosamine [extracellular space] + H+ [extracellular space] => N-acetyl-D-glucosamine [cytosol] + H+ [cytosol]

6. N-Acetyl-D-glucosamine transport via PEP:Pyr PTS, EC 2.7.1.69
   N-acetyl-D-glucosamine [extracellular space] + Phosphoenolpyruvate [cytosol] => N-acetyl-D-glucosamine 6-phosphate(2-) [cytosol] + Pyruvate [cytosol]
   Genes: OK5_RS17250 and OK5_RS18835 and OK5_RS18835 and unknown gene

7. R acetoin diffusion
   (R)-Acetoin [extracellular space] <=> (R)-Acetoin [cytosol]

8. acetate transporter
   Acetate [extracellular space] <=> Acetate [cytosol]

9. Adenosine Transport Cnt3
   Adenosine [extracellular space] + H+ [extracellular space] <=> Adenosine [cytosol] + H+ [cytosol]

10. L-alanyl-L-aspartate transport via ABC system
   L-alanyl-L-aspartate [extracellular space] + ATP [cytosol] + H2O [cytosol] => ADP [cytosol] + L-alanyl-L-aspartate [cytosol] + H+ [cytosol] + phosphate [cytosol]
   Genes: (OK5_RS14550 or OK5_RS14170 or OK5_RS15835 or OK5_RS17955) or (OK5_RS14560 or OK5_RS15825 or OK5_RS14160) or (OK5_RS15830 or OK5_RS14555 or OK5_RS14175) or (OK5_RS15810 or OK5_RS14570 or OK5_RS17975 or OK5_RS14155)

11. L-alanyl-L-glutamine transport via ABC system
   L-alanyl-L-glutamine [extracellular space] + ATP [cytosol] + H2O [cytosol] => ADP [cytosol] + L-alanyl-L-glutamine [cytosol] + H+ [cytosol] + phosphate [cytosol]
   Genes: (OK5_RS17955 or OK5_RS15835 or OK5_RS14550 or OK5_RS14170) or (OK5_RS14560 or OK5_RS15825 or OK5_RS14160) or (OK5_RS14555 or OK5_RS15830 or OK5_RS14175) or (OK5_RS17975 or OK5_RS14155 or OK5_RS15810 or OK5_RS14570)

12. L-alanyl-L-glutamate transport via ABC system
   L-alanyl-L-glutamate [extracellular space] + ATP [cytosol] + H2O [cytosol] => ADP [cytosol] + L-alanyl-L-glutamate [cytosol] + H+ [cytosol] + phosphate [cytosol]
   Genes: (OK5_RS17955 or OK5_RS15835 or OK5_RS14170 or OK5_RS14550) or (OK5_RS15825 or OK5_RS14160 or OK5_RS14560) or (OK5_RS14175 or OK5_RS15830 or OK5_RS14555) or (OK5_RS17975 or OK5_RS14155 or OK5_RS15810 or OK5_RS14570)

13. L-alanylglycine transport via ABC system
   L-alanylglycine [extracellular space] + ATP [cytosol] + H2O [cytosol] => ADP [cytosol] + L-alanylglycine [cytosol] + H+ [cytosol] + phosphate [cytosol]
   Genes: (OK5_RS15835 or OK5_RS14170 or OK5_RS14550 or OK5_RS17955) or (OK5_RS14560 or OK5_RS14160 or OK5_RS15825) or (OK5_RS14555 or OK5_RS15830 or OK5_RS14175) or (OK5_RS14570 or OK5_RS15810 or OK5_RS14155 or OK5_RS17975)

14. L-alanyl-L-histidine transport via ABC system
   L-alanyl-L-histidine [extracellular space] + ATP [cytosol] + H2O [cytosol] => ADP [cytosol] + L-alanyl-L-histidine [cytosol] + H+ [cytosol] + phosphate [cytosol]
   Genes: (OK5_RS17955 or OK5_RS14550 or OK5_RS14170 or OK5_RS15835) or (OK5_RS14560 or OK5_RS14160 or OK5_RS15825) or (OK5_RS14175 or OK5_RS15830 or OK5_RS14555) or (OK5_RS17975 or OK5_RS14155 or OK5_RS15810 or OK5_RS14570)

15. L-alanyl-L-leucine transport via ABC system
   L-alanyl-L-leucine [extracellular space] + ATP [cytosol] + H2O [cytosol] => ADP [cytosol] + L-alanyl-L-leucine [cytosol] + H+ [cytosol] + phosphate [cytosol]
   Genes: (OK5_RS17955 or OK5_RS14550 or OK5_RS14170 or OK5_RS15835) or (OK5_RS15825 or OK5_RS14160 or OK5_RS14560) or (OK5_RS14175 or OK5_RS15830 or OK5_RS14555) or (OK5_RS14570 or OK5_RS15810 or OK5_RS14155 or OK5_RS17975)

16. Transport of Alanine via Pat4
   L-alanine [extracellular space] <=> L-alanine [cytosol]
   Genes: 1138914.3.1141.peg or 1138914.3.1445.peg or 1138914.3.1598.peg

17. L-alanyl-L-threonine transport via ABC system
   L-alanyl-L-threonine [extracellular space] + ATP [cytosol] + H2O [cytosol] => ADP [cytosol] + L-alanyl-L-threonine [cytosol] + H+ [cytosol] + phosphate [cytosol]
   Genes: (OK5_RS17955 or OK5_RS14550 or OK5_RS14170 or OK5_RS15835) or (OK5_RS14160 or OK5_RS15825 or OK5_RS14560) or (OK5_RS14175 or OK5_RS15830 or OK5_RS14555) or (OK5_RS14570 or OK5_RS15810 or OK5_RS14155 or OK5_RS17975)

18. arbutin transport via PEP:Pyr PTS
   Arbutin [extracellular space] + Phosphoenolpyruvate [cytosol] => Arbutin 6-phosphate [cytosol] + Pyruvate [cytosol]
   Genes: (OK5_RS13545 or OK5_RS11900) and (OK5_RS13545 or OK5_RS11900) and OK5_RS17250 and unknown gene and (OK5_RS11900 or OK5_RS13545)

19. L-arabinose transport via ABC system, EC 3.6.3.17
   L-arabinose [extracellular space] + ATP [cytosol] + H2O [cytosol] => ADP [cytosol] + L-arabinose [cytosol] + H+ [cytosol] + phosphate [cytosol]
   Genes: ((OK5_RS19365 or OK5_RS17635) and (OK5_RS17645 or OK5_RS19360) and (OK5_RS19370 or OK5_RS17640)) or OK5_RS15890 or OK5_RS07270 or OK5_RS07275

20. L-arabinose transport via proton symport
   L-arabinose [extracellular space] + H+ [extracellular space] <=> L-arabinose [cytosol] + H+ [cytosol]
   Genes: OK5_RS15530

21. L arginine transport in via proton symport
   L-arginine [extracellular space] + H+ [extracellular space] => L-arginine [cytosol] + H+ [cytosol]

22. Y+Lat2 Utilized Transport
   L-arginine [extracellular space] + Ornithine [cytosol] <=> L-arginine [cytosol] + Ornithine [extracellular space]
   Genes: 1138914.3.1131.peg or 1138914.3.1226.peg or 1138914.3.82.peg

23. arsenobetaine transport in via ABC system
   Arsenobetaine [extracellular space] + ATP [cytosol] + H2O [cytosol] => ADP [cytosol] + Arsenobetaine [cytosol] + H+ [cytosol] + phosphate [cytosol]
   Genes: OK5_RS15375 and OK5_RS15370 and OK5_RS15375

24. Biotin transport via ABC system
   ATP [cytosol] + Biotin [extracellular space] + H2O [cytosol] => ADP [cytosol] + Biotin [cytosol] + H+ [cytosol] + phosphate [cytosol]
   Genes: 1138914.3.1622_16.peg

25. Calcium transport via proton antiport, irreversible
   calcium(2+) [extracellular space] + H+ [cytosol] => calcium(2+) [cytosol] + H+ [extracellular space]

26. cadmium transport out via ABC system, EC 3.6.3.3, 3.6.3.46
   ATP [cytosol] + Cadmium [cytosol] + H2O [cytosol] => ADP [cytosol] + Cadmium [extracellular space] + H+ [cytosol] + phosphate [cytosol]
   Genes: OK5_RS10435 or OK5_RS10795 or OK5_RS10440 or OK5_RS10465 or OK5_RS17530 or OK5_RS07405 or OK5_RS17390

27. cadmium transport out via antiport, reversible
   Cadmium [cytosol] + H+ [extracellular space] + potassium [extracellular space] <=> Cadmium [extracellular space] + H+ [cytosol] + potassium [cytosol]
   Genes: OK5_RS10805 or OK5_RS17115

28. potassium transport via uniport reversible (facilitated diffusion)
   potassium [extracellular space] <=> potassium [cytosol]

29. potassium proton antiporter irreversible
   H+ [extracellular space] + potassium [cytosol] => H+ [cytosol] + potassium [extracellular space]
   Genes: OK5_RS11275 or OK5_RS17095

30. Zinc transport out via antiport
   H+ [extracellular space] + potassium [extracellular space] + Zinc [cytosol] <=> H+ [cytosol] + potassium [cytosol] + Zinc [extracellular space]
   Genes: OK5_RS17115 or OK5_RS10805

31. zinc transport via ABC system, EC 3.6.3.5
   ATP [cytosol] + H2O [cytosol] + Zinc [extracellular space] => ADP [cytosol] + H+ [cytosol] + phosphate [cytosol] + Zinc [cytosol]
   Genes: unknown gene and OK5_RS18625 and OK5_RS18630

32. cellobiose transport via PEPPyr PTS
   cellobiose [extracellular space] + Phosphoenolpyruvate [cytosol] => 6-Phospho-beta-D-glucosyl-(1,4)-D-glucose [cytosol] + Pyruvate [cytosol]
   Genes: ((OK5_RS06525 or OK5_RS13260 or OK5_RS15445 or OK5_RS13280 or OK5_RS19400 or OK5_RS06330 or OK5_RS16865) and (OK5_RS13265 or OK5_RS16860 or OK5_RS19410)) or (OK5_RS13270 or OK5_RS19420 or OK5_RS11020 or OK5_RS16855)

33. L-cysteinylglycine transport via ABC system
   ATP [cytosol] + L-cysteinylglycine [extracellular space] + H2O [cytosol] => ADP [cytosol] + L-cysteinylglycine [cytosol] + H+ [cytosol] + phosphate [cytosol]
   Genes: (OK5_RS14550 or OK5_RS14170 or OK5_RS15835 or OK5_RS17955) or (OK5_RS15825 or OK5_RS14160 or OK5_RS14560) or (OK5_RS15830 or OK5_RS14555 or OK5_RS14175) or (OK5_RS14570 or OK5_RS15810 or OK5_RS14155 or OK5_RS17975)

34. choline transport via ABC system
   ATP [cytosol] + Choline [extracellular space] + H2O [cytosol] => ADP [cytosol] + Choline [cytosol] + H+ [cytosol] + phosphate [cytosol]
   Genes: OK5_RS13720 and OK5_RS13725 and OK5_RS13735 and OK5_RS13730

35. choline transport via proton symport, reversible
   Choline [extracellular space] + H+ [extracellular space] <=> Choline [cytosol] + H+ [cytosol]
   Genes: OK5_RS15690

36. Choline ABC transport
   ATP [cytosol] + Choline sulfate [extracellular space] + H2O [cytosol] => ADP [cytosol] + Choline sulfate [cytosol] + H+ [cytosol] + phosphate [cytosol]
   Genes: OK5_RS13720 and OK5_RS13735 and OK5_RS13725 and OK5_RS13730

37. CO2 Transporter via Diffusion
   CO2 [extracellular space] <=> CO2 [cytosol]

38. cobalt transport in/out via permease (no H+)
   Co2+ [cytosol] <=> Co2+ [extracellular space]
   Genes: OK5_RS16730

39. L-carnitine transport via ABC system
   ATP [cytosol] + L-Carnitine [extracellular space] + H2O [cytosol] => ADP [cytosol] + L-Carnitine [cytosol] + H+ [cytosol] + phosphate [cytosol]
   Genes: OK5_RS13730 and OK5_RS13725 and OK5_RS13735 and OK5_RS13720

40. Crotono-betaine ABC transport
   ATP [cytosol] + crotonobetaine [extracellular space] + H2O [cytosol] => ADP [cytosol] + crotonobetaine [cytosol] + H+ [cytosol] + phosphate [cytosol]
   Genes: OK5_RS15375 and OK5_RS15370 and OK5_RS15375

41. D-Alanine Transport via Proton Symport
   D-alanine [extracellular space] + H+ [extracellular space] <=> D-alanine [cytosol] + H+ [cytosol]
   Genes: (OK5_RS13200 or OK5_RS13915) or (unknown gene and (OK5_RS13915 or OK5_RS13200))

42. Gemcitabine (2,2-difluorodeoxycytidine) Purine nucleoside ABC transporter
   ATP [cytosol] + Gemcitabine [extracellular space] + H2O [cytosol] => ADP [cytosol] + Gemcitabine [cytosol] + H+ [cytosol] + phosphate [cytosol]

43. 2,2-Difluorodeoxyuridine export
   2,2-Difluorodeoxyuridine [cytosol] => 2,2-Difluorodeoxyuridine [extracellular space]

44. L-Dopa/Dopamine antiport
   L-dopa [extracellular space] + Dopamine [cytosol] <=> L-dopa [cytosol] + Dopamine [extracellular space]
   Genes: 1138914.3.1377.peg or 1138914.3.1446.peg

45. L-Dopa/Dopamine antiport via Na+ and proton
   L-dopa [extracellular space] + Dopamine [cytosol] + H+ [cytosol] + Sodium [extracellular space] <=> L-dopa [cytosol] + Dopamine [extracellular space] + H+ [extracellular space] + Sodium [cytosol]
   Genes: 1138914.3.1376.peg

46. Deoxyribose transport via ABC system
   ATP [cytosol] + 2-deoxy-D-ribose [extracellular space] + H2O [cytosol] => ADP [cytosol] + 2-deoxy-D-ribose [cytosol] + H+ [cytosol] + phosphate [cytosol]
   Genes: unknown genes and OK5_RS12690 and unknown gene

47. d_Serine transport via proton symport
   H+ [extracellular space] + D-serine [extracellular space] <=> H+ [cytosol] + D-serine [cytosol]
   Genes: OK5_RS13915 or OK5_RS13200

48. D-Lactate Transport via Proton Symport
   H+ [extracellular space] + D-lactate [extracellular space] <=> H+ [cytosol] + D-lactate [cytosol]

49. ethanol reversible transport via proton symport
   Ethanol [extracellular space] + H+ [extracellular space] <=> Ethanol [cytosol] + H+ [cytosol]

50. iron (II) transport via ABC system
   ATP [cytosol] + Fe2+ [extracellular space] + H2O [cytosol] => ADP [cytosol] + Fe2+ [cytosol] + H+ [cytosol] + phosphate [cytosol]
   Genes: OK5_RS15355

51. iron (III) transport via ABC system, EC 3.6.3.30
   ATP [cytosol] + Fe3+ [extracellular space] + H2O [cytosol] => ADP [cytosol] + Fe3+ [cytosol] + H+ [cytosol] + phosphate [cytosol]

52. Ferrichrome transport via ABC module
   ATP [cytosol] + Ferrichrome [extracellular space] + H2O [cytosol] => ADP [cytosol] + Ferrichrome [cytosol] + H+ [cytosol] + phosphate [cytosol]
   Genes: OK5_RS14110 and OK5_RS14120 and OK5_RS14105

53. formate transport in via proton symport
   Formate [extracellular space] + H+ [extracellular space] <=> Formate [cytosol] + H+ [cytosol]
   Genes: OK5_RS14015

54. D-fructose transport via PEP:Pyr PTS
   D-Fructose [extracellular space] + Phosphoenolpyruvate [cytosol] => D-Fructose 1-phosphate [cytosol] + Pyruvate [cytosol]
   Genes: unknown gene and (OK5_RS15290 or OK5_RS09250 or OK5_RS15285 or OK5_RS16420 or OK5_RS18945 or OK5_RS15275 or OK5_RS18950) and (OK5_RS16415 or OK5_RS16420 or OK5_RS15285 or OK5_RS15280 or OK5_RS18955 or OK5_RS15275 or OK5_RS15290 or OK5_RS09250) and OK5_RS17250 and (OK5_RS15285 or OK5_RS16420 or OK5_RS18945 or OK5_RS15275 or OK5_RS09250 or OK5_RS15290)

55. Transport of D-Fructose via Uniport
   D-Fructose [extracellular space] <=> D-Fructose [cytosol]

56. Galactitol transport via PEP:Pyr PTS
   galactitol [extracellular space] + Phosphoenolpyruvate [cytosol] => Galactitol 1-phosphate [cytosol] + Pyruvate [cytosol]
   Genes: OK5_RS17250 and OK5_RS06485 and OK5_RS06490 and OK5_RS06495 and unknown gene

57. D-galactose transport via ABC system, EC 3.6.3.17
   ATP [cytosol] + D-Galactose [extracellular space] + H2O [cytosol] => ADP [cytosol] + D-Galactose [cytosol] + H+ [cytosol] + phosphate [cytosol]

58. Galactose Transport (Uniport)
   D-Galactose [extracellular space] <=> D-Galactose [cytosol]

59. D-Galactose Transport via Proton Symport
   D-Galactose [extracellular space] + 2 H+ [extracellular space] => D-Galactose [cytosol] + 2 H+ [cytosol]
   Genes: OK5_RS15530

60. D-glucosamine transport via PEP:Pyr PTS
   D-Glucosamine [extracellular space] + Phosphoenolpyruvate [cytosol] => D-Glucosamine 6-phosphate [cytosol] + Pyruvate [cytosol]
   Genes: OK5_RS17250 and unknown gene

61. gbbtn[c] ABC transport
   ATP [cytosol] + gamma-butyrobetaine [extracellular space] + H2O [cytosol] => ADP [cytosol] + gamma-butyrobetaine [cytosol] + H+ [cytosol] + phosphate [cytosol]
   Genes: OK5_RS15370 and OK5_RS15375 and OK5_RS15375

62. D-glucose transport via ABC system, EC 3.6.3.17
   ATP [cytosol] + D-glucose [extracellular space] + H2O [cytosol] => ADP [cytosol] + D-glucose [cytosol] + H+ [cytosol] + phosphate [cytosol]
   Genes: ((OK5_RS19365 or OK5_RS17635) and (OK5_RS19360 or OK5_RS17645) and (OK5_RS17640 or OK5_RS19370)) or OK5_RS15890

63. D-glucose transport via PEP:Pyr PTS
   D-glucose [extracellular space] + Phosphoenolpyruvate [cytosol] => D-Glucose 6-phosphate [cytosol] + Pyruvate [cytosol]
   Genes: unknown genes and OK5_RS17250 and unknown genes or ((OK5_RS17800 or OK5_RS12845 or OK5_RS06360) and (OK5_RS12845 or OK5_RS17800 or OK5_RS06360))

64. L-glutamine transport via ABC system, EC 3.6.3.21
   ATP [cytosol] + L-glutamine [extracellular space] + H2O [cytosol] => ADP [cytosol] + L-glutamine [cytosol] + H+ [cytosol] + phosphate [cytosol]
   Genes: unknown gene and OK5_RS09395 and OK5_RS07585

65. 4-aminobutyrate/glutamate antiport
   4-Aminobutanoate [cytosol] + L-glutamate [extracellular space] <=> 4-Aminobutanoate [extracellular space] + L-glutamate [cytosol]
   Genes: OK5_RS08460

66. Glycyl-L-asparagine transport via ABC system
   ATP [cytosol] + Glycyl-L-asparagine [extracellular space] + H2O [cytosol] => ADP [cytosol] + Glycyl-L-asparagine [cytosol] + H+ [cytosol] + phosphate [cytosol]
   Genes: (OK5_RS14170 or OK5_RS14550 or OK5_RS15835 or OK5_RS17955) or (OK5_RS15825 or OK5_RS14160 or OK5_RS14560) or (OK5_RS14175 or OK5_RS15830 or OK5_RS14555) or (OK5_RS14155 or OK5_RS17975 or OK5_RS14570 or OK5_RS15810)

67. Glycyl-L-aspartate transport via ABC system
   ATP [cytosol] + Glycyl-L-aspartate [extracellular space] + H2O [cytosol] => ADP [cytosol] + Glycyl-L-aspartate [cytosol] + H+ [cytosol] + phosphate [cytosol]
   Genes: (OK5_RS15835 or OK5_RS14550 or OK5_RS14170 or OK5_RS17955) or (OK5_RS14160 or OK5_RS15825 or OK5_RS14560) or (OK5_RS15830 or OK5_RS14555 or OK5_RS14175) or (OK5_RS14155 or OK5_RS17975 or OK5_RS14570 or OK5_RS15810)

68. Glycine betaine transport via ABC system
   ATP [cytosol] + glycine betaine [extracellular space] + H2O [cytosol] => ADP [cytosol] + glycine betaine [cytosol] + H+ [cytosol] + phosphate [cytosol]
   Genes: (OK5_RS15375 and OK5_RS15375 and OK5_RS15370) or OK5_RS07005 or OK5_RS07000 or OK5_RS15370

69. Gly-Cys ABC transporter
   ATP [cytosol] + Gly-Cys [extracellular space] + H2O [cytosol] => ADP [cytosol] + Gly-Cys [cytosol] + H+ [cytosol] + phosphate [cytosol]
   Genes: (OK5_RS15835 or OK5_RS14550 or OK5_RS14170 or OK5_RS17955) or (OK5_RS15825 or OK5_RS14160 or OK5_RS14560) or (OK5_RS14555 or OK5_RS15830 or OK5_RS14175) or (OK5_RS14570 or OK5_RS15810 or OK5_RS14155 or OK5_RS17975)

70. Glycerol Transport via Channel
   Glycerol [cytosol] <=> Glycerol [extracellular space]
   Genes: OK5_RS14060 or OK5_RS13020

71. Glycyl-L-glutamine transport via ABC system
   ATP [cytosol] + Glycyl-L-glutamine [extracellular space] + H2O [cytosol] => ADP [cytosol] + Glycyl-L-glutamine [cytosol] + H+ [cytosol] + phosphate [cytosol]
   Genes: (OK5_RS14550 or OK5_RS14170 or OK5_RS15835 or OK5_RS17955) or (OK5_RS14160 or OK5_RS15825 or OK5_RS14560) or (OK5_RS15830 or OK5_RS14555 or OK5_RS14175) or (OK5_RS14155 or OK5_RS17975 or OK5_RS14570 or OK5_RS15810)

72. Glycyl-L-glutamate transport via ABC system
   ATP [cytosol] + Glycyl-L-glutamate [extracellular space] + H2O [cytosol] => ADP [cytosol] + Glycyl-L-glutamate [cytosol] + H+ [cytosol] + phosphate [cytosol]
   Genes: (OK5_RS15835 or OK5_RS14550 or OK5_RS14170 or OK5_RS17955) or (OK5_RS14160 or OK5_RS15825 or OK5_RS14560) or (OK5_RS14555 or OK5_RS15830 or OK5_RS14175) or (OK5_RS14155 or OK5_RS17975 or OK5_RS14570 or OK5_RS15810)

73. Transport of Glycylleucine by the Apical Pept1 Amino Acid Transporters
   Glycylleucine [extracellular space] + H+ [extracellular space] => Glycylleucine [cytosol] + H+ [cytosol]
   Genes: (OK5_RS14550 or OK5_RS14170 or OK5_RS15835 or OK5_RS17955) or (OK5_RS15825 or OK5_RS14160 or OK5_RS14560) or (OK5_RS14175 or OK5_RS14555 or OK5_RS15830) or (OK5_RS14155 or OK5_RS17975 or OK5_RS14570 or OK5_RS15810)

74. Glycyl-L-methionine transport via ABC system
   ATP [cytosol] + Glycyl-L-methionine [extracellular space] + H2O [cytosol] => ADP [cytosol] + Glycyl-L-methionine [cytosol] + H+ [cytosol] + phosphate [cytosol]
   Genes: (OK5_RS14170 or OK5_RS14550 or OK5_RS15835 or OK5_RS17955) or (OK5_RS15825 or OK5_RS14160 or OK5_RS14560) or (OK5_RS14555 or OK5_RS15830 or OK5_RS14175) or (OK5_RS15810 or OK5_RS14570 or OK5_RS17975 or OK5_RS14155)

75. Glycyl-L-phenylalanine transport via ABC system
   ATP [cytosol] + Glycylphenylalanine [extracellular space] + H2O [cytosol] => ADP [cytosol] + Glycylphenylalanine [cytosol] + H+ [cytosol] + phosphate [cytosol]
   Genes: (OK5_RS14550 or OK5_RS14170 or OK5_RS15835 or OK5_RS17955) or (OK5_RS14560 or OK5_RS15825 or OK5_RS14160) or (OK5_RS14175 or OK5_RS15830 or OK5_RS14555) or (OK5_RS14155 or OK5_RS17975 or OK5_RS14570 or OK5_RS15810)